Path2Models BMID000000141675: Glycosaminoglycan degradation
Organism: Streptomyces sp. SirexAA-E
4 reactions and 3 genes.
The model assigns no subsystems; reactions are grouped by the KEGG pathway of their KEGG reaction, so a group may be only a fragment of its pathway. Arrows are two-way because the pipeline did not curate directions.

- H2O + MNXM9283 <-> N-Acetylgalactosamine + MNXM9321 in the intracellular. MNXR17586_i (EC 3.2.1.35), encoded by SACTE_2080.
- H2O + MNXM7898 <-> MNXM9321 + N-Acetylgalactosamine 4-sulfate in the intracellular. MNXR60523_i (EC 3.2.1.35), encoded by SACTE_2080.
- H2O + MNXM9280 <-> N-acetyl-D-galactosamine + MNXM9325 in the intracellular. R07809_c (EC 3.2.1.52), encoded by SACTE_2423 or SACTE_4106.
- H2O + MNXM7904 <-> N-acetyl-D-galactosamine + MNXM9325 in the intracellular. R07810_c (EC 3.2.1.52), encoded by SACTE_2423 or SACTE_4106.

Genes: SACTE_2080, SACTE_2423, SACTE_4106